One subsystem of 1208 (emmaatlls/git_repository_emma), a genome-scale metabolic model of an organism or community that the file does not name: 3 reactions and 4 genes.
The model file names no subsystems; reactions are grouped by the subsystem or pathway that their identifiers have in BiGG, VMH, KEGG or MetaCyc, so a group may be only a fragment of its pathway.

1. Myo Inositol 1 phosphate synthase, EC 5.5.1.4
   D-Glucose 6-phosphate → 1D-myo-Inositol 1-phosphate  (cytosol)
   Genes: GJPKOK_01349 or GJPKOK_03111
   MetaNetX MNXR101571

2. 1D-myo-inositol-3-phosphate lyase (isomerizing), EC 5.5.1.4
   D-Glucose 6-phosphate ⇌ 1D-myo-Inositol 3-phosphate  (cytosol)
   Genes: GJPKOK_01349
   Rhea 10716, 10717; KEGG R07324; MetaNetX MNXR101575

3. 1D-myo-Inositol 3-phosphate phosphohydrolase, EC 3.1.3.25
   H2O + 1D-myo-Inositol 3-phosphate → Myo-Inositol + Phosphate  (cytosol)
   Genes: GJPKOK_02757 or GJPKOK_03333
   Rhea 30739, 30740; KEGG R01187; MetaNetX MNXR101574

Genes: GJPKOK_01349, GJPKOK_03111, GJPKOK_02757, GJPKOK_03333

Subsystem: Inositol phosphate metabolism